AGORA2 Staphylococcus epidermidis SK135: Fatty acid biosynthesis
Organism: Staphylococcus epidermidis SK135
3 reactions and 3 genes.

- 3-Hydroxy-OPC4-CoA + NAD+ ⇌ 3-Oxo-OPC4-CoA + H+ + NADH in the cytosol. 3-Hydroxy-OPC4-CoA :NAD+ Oxidoreductase, encoded by HMPREF0797_RS08000 or EQW00_RS03020 or HMPREF0797_RS00895.
- 3-Hydroxy-OPC6-CoA + NAD+ ⇌ 3-Oxo-OPC6-CoA + H+ + NADH in the cytosol. 3-Hydroxy-OPC6-CoA:NAD+ Oxidoreductase, encoded by EQW00_RS03020 or HMPREF0797_RS08000 or HMPREF0797_RS00895.
- 3-Hydroxy-OPC8-CoA + NAD+ ⇌ 3-Oxo-OPC8-CoA + H+ + NADH in the cytosol. 3-Hydroxy-OPC8-CoA:NAD+ Oxidoreductase, encoded by HMPREF0797_RS00895 or EQW00_RS03020 or HMPREF0797_RS08000.

Genes: HMPREF0797_RS08000, EQW00_RS03020, HMPREF0797_RS00895